1382924.3 (emmamglass/PATHGENN): Glycine, serine and threonine metabolism
Organism: Helicobacter pylori oki422
17 reactions and 17 genes.
The model file names no subsystems; reactions are grouped by the subsystem or pathway that their identifiers have in BiGG, VMH, KEGG or MetaCyc, so a group may be only a fragment of its pathway.
The model names genes by KEGG entries, such as hpyo:HPOK113_1018. These are probably homologs, not this organism's own genes.

1. Phosphoglycerate Dehydrogenase, EC 1.1.1.95
   3-Phosphoglycerate + NAD ⇌ 3-Phosphonooxypyruvate + NADH + H+  (cytosol)
   Genes: hpyo:HPOK113_1018

2. L-O-Phosphoserine phosphohydrolase, EC 3.1.3.3
   phosphoserine + H2O → Phosphate + L-Serine  (cytosol)
   Genes: hpyc:HPOKI112_03780

3. 5,10-Methylenetetrahydrofolate:glycine hydroxymethyltransferase, EC 2.1.2.1
   L-Serine + Tetrahydrofolate ⇌ Glycine + 5-10-Methylenetetrahydrofolate + H2O  (cytosol)
   Genes: hpyf:HPOKI422_01220

4. Glycine Transaminase, EC 2.6.1.4, 2.6.1.44
   L-Glutamate + Glyoxalate ⇌ 2-Oxoglutarate + Glycine  (cytosol)
   Genes: psyc:DABAL43B_1131

5. Serine--Glyoxylate Aminotransferase, EC 2.6.1.45
   Glyoxalate + L-Serine ⇌ Hydroxypyruvate + Glycine  (cytosol)
   Genes: psyc:DABAL43B_1131

6. Serine--Pyruvate Aminotransferase, EC 2.6.1.51
   Pyruvate + L-Serine ⇌ L-Alanine + Hydroxypyruvate  (cytosol)
   Genes: psyc:DABAL43B_1131

7. D-Glycerate Dehydrogenase, EC 1.1.1.26, 1.1.1.29, 1.1.1.81
   Glycerate + NAD ⇌ NADH + H+ + Hydroxypyruvate  (cytosol)
   Genes: hpyf:HPOKI422_00770

8. Tryptophan Synthase, EC 4.2.1.20
   L-Serine + Indoleglycerol phosphate ⇌ H2O + L-Tryptophan + Glyceraldehyde3-phosphate  (cytosol)
   Genes: hpyf:HPOKI422_06810 or hpyf:HPOKI422_06805

9. Cdp-Diacylglycerol:L-Serine 3-Phosphatidyltransferase, EC 2.7.8.8
   CDP-diacylglycerol + L-Serine ⇌ CMP + H+ + ps_BS  (cytosol)
   Genes: hhq:HPSH169_02065

10. L-Serine Ammonia-Lyase, EC 4.2.1.13, 4.3.1.17, 4.3.1.19
   L-Serine → NH3 + Pyruvate  (cytosol)
   Genes: hpyf:HPOKI422_00945

11. ATP:L-homoserine O-phosphotransferase, EC 2.7.1.39
   L-Homoserine + ATP → O-Phospho-L-homoserine + ADP + H+  (cytosol)
   Genes: hpyc:HPOKI112_02280

12. O-Phospho-L-homoserine phospho-lyase (adding water), EC 4.2.3.1, 4.2.99.2
   H2O + O-Phospho-L-homoserine → L-Threonine + Phosphate  (cytosol)
   Genes: hpyf:HPOKI422_00785

13. Creatine amidinohydrolase, EC 3.5.3.3
   Creatine + H2O → Sarcosine + Urea  (cytosol)
   Genes: djj:COP05_06865 or mamo:A6B35_32655

14. Aspartate Kinase, EC 2.7.2.4
   ATP + L-Aspartate ⇌ ADP + 4-Phospho-L-aspartate  (cytosol)
   Genes: hpyf:HPOKI422_06550

15. Aspartate-Semialdehyde Dehydrogenase, EC 1.2.1.11
   4-Phospho-L-aspartate + NADPH + H+ ⇌ L-Aspartate4-semialdehyde + NADP + Phosphate  (cytosol)
   Genes: hpyc:HPOKI112_06285 or kci:CKCE_0405

16. Homoserine Dehydrogenase, EC 1.1.1.3
   NAD + L-Homoserine ⇌ NADH + H+ + L-Aspartate4-semialdehyde  (cytosol)
   Genes: hpyf:HPOKI422_02900

17. Homoserine Dehydrogenase, EC 1.1.1.3
   NADP + L-Homoserine ⇌ NADPH + H+ + L-Aspartate4-semialdehyde  (cytosol)
   Genes: hpyf:HPOKI422_02900